One subsystem of AGORA2 Escherichia coli KTE223, a genome-scale metabolic model of Escherichia coli KTE223, version 2.01: 13 reactions and 14 genes.

1. adenylsuccinate lyase, EC 4.3.2.2
   N6-(1,2-Dicarboxyethyl)-AMP <=> AMP + Fumarate  (cytosol)
   Genes: (WP_000423742.1 or A17K_RS14975) or (A17K_RS14975 or WP_000423742.1)

2. adenylosuccinate lyase, EC 4.3.2.2
   (S)-2-[5-Amino-1-(5-phospho-D-ribosyl)imidazole-4-carboxamido]succinate <=> 5-Amino-1-(5-Phospho-D-ribosyl)imidazole-4-carboxamide + Fumarate  (cytosol)
   Genes: (WP_000423742.1 or A17K_RS14975) or (A17K_RS14975 or WP_000423742.1)

3. Phosphoribosylaminoimidazolecarboxamide Formyltransferase, EC 2.1.2.3
   10-Formyltetrahydrofolate + 5-Amino-1-(5-Phospho-D-ribosyl)imidazole-4-carboxamide <=> 5-Formamido-1-(5-phospho-D-ribosyl)imidazole-4-carboxamide + 5,6,7,8-Tetrahydrofolate  (cytosol)
   Genes: 1181769.3.33_12.peg

4. IMP Cyclohydrolase, EC 2.1.2.3, 3.5.4.10
   H2O + IMP <=> 5-Formamido-1-(5-phospho-D-ribosyl)imidazole-4-carboxamide  (cytosol)
   Genes: 1181769.3.33_12.peg

5. Glutamine Phosphoribosyldiphosphate Amidotransferase, EC 2.4.2.14
   L-glutamine + H2O + 5-Phospho-alpha-D-ribose 1-diphosphate => L-glutamate + Diphosphate + 5-Phospho-beta-D-ribosylamine  (cytosol)
   Genes: 1181769.3.3073.peg

6. phosphoribosylglycinamide synthetase, EC 6.3.4.13
   ATP + Glycine + 5-Phospho-beta-D-ribosylamine => ADP + N1-(5-Phospho-D-ribosyl)glycinamide + H+ + phosphate  (cytosol)
   Genes: 1181769.3.32.peg

7. phosphoribosylglycinamide formyltransferase, irreversible, EC 2.1.2.2
   10-Formyltetrahydrofolate + N1-(5-Phospho-D-ribosyl)glycinamide => N2-Formyl-N1-(5-phospho-D-ribosyl)glycinamide + H+ + 5,6,7,8-Tetrahydrofolate  (cytosol)
   Genes: 1181769.3.3231_3.peg

8. Phosphoribosylformylglycinamidine Synthase, EC 6.3.5.3
   ATP + N2-Formyl-N1-(5-phospho-D-ribosyl)glycinamide + L-glutamine + H2O => ADP + 2-(Formamido)-N1-(5-phospho-D-ribosyl)acetamidine + L-glutamate + H+ + phosphate  (cytosol)
   Genes: 1181769.3.3290_5_6.peg or 1181769.3.3290_5_6.peg

9. phosphoribosylaminoimidazole synthase, EC 6.3.3.1
   ATP + 2-(Formamido)-N1-(5-phospho-D-ribosyl)acetamidine => ADP + 5-amino-1-(5-phospho-D-ribosyl)imidazole + 2 H+ + phosphate  (cytosol)
   Genes: 1181769.3.3230_8.peg

10. Phosphoribosylaminoimidazole carboxylase, EC 4.1.1.21
   5-amino-1-(5-phospho-D-ribosyl)imidazole + ATP + Bicarbonate => 5-amino-1-(5-phospho-D-ribosyl)imidazole-4-carboxylate + ADP + H+ + phosphate  (cytosol)
   Genes: 1181769.3.1101_9.peg or 1181769.3.1102_22.peg

11. phosphoribosylaminoimidazolesuccinocarboxamide synthase, EC 6.3.2.6
   5-amino-1-(5-phospho-D-ribosyl)imidazole-4-carboxylate + L-aspartate + ATP => (S)-2-[5-Amino-1-(5-phospho-D-ribosyl)imidazole-4-carboxamido]succinate + ADP + H+ + phosphate  (cytosol)
   Genes: 1181769.3.3218_10.peg

12. GAR transformylase-T, EC 2.1.2.-
   ATP + Formate + N1-(5-Phospho-D-ribosyl)glycinamide => ADP + N2-Formyl-N1-(5-phospho-D-ribosyl)glycinamide + H+ + phosphate  (cytosol)
   Genes: WP_000173466.1 or A17K_RS11480

13. Insosine Kinase, EC 2.7.1.73
   ATP + Inosine => ADP + H+ + IMP  (cytosol)
   Genes: A17K_RS18280

Subsystem: Purine synthesis